MD2 (SystemsBioinformatics/pub-data): Nitrogen Metabolism
Organism: an organism or community that the file does not name
7 reactions and 6 genes.

1. Allantoinase, EC 3.5.2.5
   Allantoin + H2O → Allantoate + H+  (cytosol)
   Genes: BP0322
   MetaNetX MNXR95769

2. Glycine cleavage system, cytosol, EC 1.4.4.2, 1.8.1.4, 2.1.2.10
   CO2 + 5,10-Methylenetetrahydrofolate + Nicotinamide adenine dinucleotide - reduced + Ammonium → Glycine + Nicotinamide adenine dinucleotide + 5,6,7,8-Tetrahydrofolate  (cytosol)
   Genes: BP0195
   KEGG R01221; MetaNetX MNXR100330

3. Carboxylic acid dissociation, EC 4.2.1.1
   CO2 + H2O ⇌ Carbonic acid  (cytosol)
   Genes: BP3425
   KEGG R00132, R10092; MetaNetX MNXR100482

4. Nitrate reductase (Ubiquinol-8)
   Nitrate [periplasm] + Ubiquinol-8 [cytosol] → H2O [periplasm] + Nitrite [periplasm] + Ubiquinone-8 [cytosol]
   Genes: BP2173
   MetaNetX MNXR101987

5. Nitric oxide dioxygenase, EC 1.14.12.17
   Nicotinamide adenine dinucleotide - reduced + 2 Nitric oxide + 2 O2 → H+ + Nicotinamide adenine dinucleotide + 2 Nitrate  (cytosol)
   Genes: BP2212
   KEGG R05724; MetaNetX MNXR101996

6. Nitric oxide dioxygenase, EC 1.14.12.17
   Nicotinamide adenine dinucleotide phosphate - reduced + 2 Nitric oxide + 2 O2 → H+ + Nicotinamide adenine dinucleotide phosphate + 2 Nitrate  (cytosol)
   Genes: BP2212
   KEGG R05725; MetaNetX MNXR101997

7. Nitric oxide reductase (rubredoxin)
   2 H+ + 2 Nitric oxide + 2 Rubredoxin reduced → H2O + Nitrous oxide + 2 Rubredoxin oxidized  (cytosol)
   Genes: BP0318
   MetaNetX MNXR102003